Reactions with no subsystem in Enterococcus faecium DO (part 2 of 2)
Subsystem of KBase model GCF_000174395.2, a genome-scale metabolic model of Enterococcus faecium DO. It holds 232 reactions and 197 genes.

112. 12-methyl-tetra-decanoyl-ACP:malonyl-[acyl-carrier-protein] C-acyltransferase (decarboxylating), EC 2.3.1.0
   Malonyl-acyl-carrierprotein- + 12-methyl-tetra-decanoyl-ACP => CO2 + ACP + 14-methyl-3-oxo-hexa-decanoyl-ACP  (cytosol)
   Genes: HMPREF0351_10969 and HMPREF0351_10973

113. 14-methyl-3-oxo-hexa-decanoyl-ACP:NADP+ oxidoreductase, EC 1.1.1.0
   NADPH + H+ + 14-methyl-3-oxo-hexa-decanoyl-ACP <=> NADP + 14-methyl-3-hydroxy-hexa-decanoyl-ACP  (cytosol)
   Genes: HMPREF0351_10126 and HMPREF0351_10972

114. 14-methyl-3-hydroxy-hexa-decanoyl-ACP hydro-lyase, EC 4.2.1.0
   14-methyl-3-hydroxy-hexa-decanoyl-ACP => H2O + 14-methyl-trans-hexa-dec-2-enoyl-ACP  (cytosol)

115. 14-methyl-trans-hexa-dec-2-enoyl-ACP:NAD+ oxidoreductase (A-specific), EC 1.3.1.0
   NADH + H+ + 14-methyl-trans-hexa-dec-2-enoyl-ACP => NAD + 14-methyl-hexa-decanoyl-ACP  (cytosol)
   Genes: HMPREF0351_11295

116. DNA replication
   => DNA replication  (cytosol)
   Genes: HMPREF0351_10741 and HMPREF0351_12570 and HMPREF0351_10102 and HMPREF0351_10001 and HMPREF0351_11608 and HMPREF0351_11609 and HMPREF0351_10008 and HMPREF0351_11678 and HMPREF0351_10006 and HMPREF0351_11094 and HMPREF0351_11087 and HMPREF0351_11095 and HMPREF0351_10002 and HMPREF0351_11137 and HMPREF0351_11556 and HMPREF0351_11110 and HMPREF0351_13107 and HMPREF0351_11000 and HMPREF0351_11147 and HMPREF0351_11146 and HMPREF0351_11247 and HMPREF0351_10005 and HMPREF0351_10736

117. aminopeptidase, EC 3.4.13.18
   H2O + gly-asp-L <=> Glycine + L-Aspartate  (cytosol)
   Genes: HMPREF0351_10889 or HMPREF0351_10775 or HMPREF0351_12231

118. Gly-Phe aminopeptidase, EC 3.4.11.2
   H2O + Gly-Phe <=> Glycine + L-Phenylalanine  (cytosol)
   Genes: HMPREF0351_10889 or HMPREF0351_10775 or HMPREF0351_12231

119. aminopeptidase, EC 3.4.13.18
   H2O + L-alanylglycine <=> Glycine + L-Alanine  (cytosol)
   Genes: HMPREF0351_10889 or HMPREF0351_10775 or HMPREF0351_12231

120. Gly-Try aminopeptidase, EC 3.4.11.2
   H2O + Gly-Tyr <=> Glycine + L-Tyrosine  (cytosol)
   Genes: HMPREF0351_10889 or HMPREF0351_10775 or HMPREF0351_12231

121. aminopeptidase, EC 3.4.13.18
   H2O + Gly-Gln <=> Glycine + L-Glutamine  (cytosol)
   Genes: HMPREF0351_10889 or HMPREF0351_10775 or HMPREF0351_12231

122. Gly-Cys aminopeptidase, EC 3.4.11.2
   H2O + Gly-Cys <=> Glycine + L-Cysteine  (cytosol)
   Genes: HMPREF0351_10889 or HMPREF0351_10775 or HMPREF0351_12231

123. methionyl aminopeptidase
   H2O + gly-glu-L <=> L-Glutamate + Glycine  (cytosol)
   Genes: HMPREF0351_10889 or HMPREF0351_10775 or HMPREF0351_12231

124. 10-Formyltetrahydrofolate:L-glutamate ligase (ADP-forming), EC 6.3.2.12, 6.3.2.17
   ATP + L-Glutamate + 10-Formyltetrahydrofolate => ADP + Phosphate + H+ + 10-Formyl-THF-L-glutamate  (cytosol)
   Genes: HMPREF0351_12184
   KEGG R01654

125. methionyl aminopeptidase
   H2O + ala-L-glu-L <=> L-Glutamate + L-Alanine  (cytosol)
   Genes: HMPREF0351_10889 or HMPREF0351_10775 or HMPREF0351_12231

126. 4-Hydroxy-L-glutamate:2-oxoglutarate aminotransferase, EC 2.6.1.23
   2-Oxoglutarate + 4-Hydroxy-L-glutamate <=> L-Glutamate + 4-Hydroxy-2-oxoglutarate  (cytosol)
   Genes: HMPREF0351_11895 and HMPREF0351_10558 and HMPREF0351_12085
   KEGG R03266

127. methionyl aminopeptidase
   H2O + ala-L-Thr-L <=> L-Alanine + L-Threonine  (cytosol)
   Genes: HMPREF0351_10889 or HMPREF0351_10775 or HMPREF0351_12231

128. aminopeptidase, EC 3.4.13.18
   H2O + Ala-Gln <=> L-Alanine + L-Glutamine  (cytosol)
   Genes: HMPREF0351_10889 or HMPREF0351_10775 or HMPREF0351_12231

129. aminopeptidase, EC 3.4.13.18
   H2O + ala-L-asp-L <=> L-Alanine + L-Aspartate  (cytosol)
   Genes: HMPREF0351_10889 or HMPREF0351_10775 or HMPREF0351_12231

130. aminopeptidase, EC 3.4.13.18
   H2O + Ala-His <=> L-Alanine + L-Histidine  (cytosol)
   Genes: HMPREF0351_10889 or HMPREF0351_10775 or HMPREF0351_12231

131. methionyl aminopeptidase
   H2O + H+ + met-L-ala-L <=> L-Alanine + L-Methionine  (cytosol)
   Genes: HMPREF0351_10889 or HMPREF0351_10775 or HMPREF0351_12231

132. aminopeptidase, EC 3.4.13.18
   H2O + Gly-Met <=> Glycine + L-Methionine  (cytosol)
   Genes: HMPREF0351_10889 or HMPREF0351_10775 or HMPREF0351_12231

133. Gly-Leu aminopeptidase, EC 3.4.11.2
   H2O + Gly-Leu <=> Glycine + L-Leucine  (cytosol)
   Genes: HMPREF0351_10889 or HMPREF0351_10775 or HMPREF0351_12231

134. methionyl aminopeptidase
   H2O + gly-asn-L <=> Glycine + L-Asparagine  (cytosol)
   Genes: HMPREF0351_10889 or HMPREF0351_10775 or HMPREF0351_12231

135. para-aminobenzoate synthetase component II
   L-Glutamine + Chorismate => Pyruvate + L-Glutamate + H+ + ABEE  (cytosol)

136. pyruvate ferredoxin oxidoreductase, EC 1.2.7.1
   CO2 + Acetyl-CoA + H+ + Reducedferredoxin <=> CoA + Pyruvate + Oxidizedferredoxin  (cytosol)
   Genes: HMPREF0351_11628

137. 2-Acetolactate pyruvate-lyase (carboxylating), EC 2.2.1.6
   TPP + ALCTT <=> Pyruvate + 2-Hydroxyethyl-ThPP  (cytosol)
   Genes: HMPREF0351_11760
   KEGG R03050

138. (S)-2-Aceto-2-hydroxybutanoate pyruvate-lyase (carboxylating), EC 2.2.1.6
   2-Oxobutyrate + 2-Hydroxyethyl-ThPP => TPP + 2-Aceto-2-hydroxybutanoate  (cytosol)
   KEGG R04673

139. myristoyl-lipoteichoic acid synthesis (n=24), unlinked, D-alanine substituted
   24 ATP + 24 D-Alanine + Myristoyllipoteichoic acid (n=24), linked, unsubstituted => 24 PPi + 24 AMP + 50 H+ + Myristoyllipoteichoic acid (n=24), linked, D-alanine substituted  (cytosol)
   Genes: HMPREF0351_10754

140. 2-Acetolactate carboxy-lyase, EC 4.1.1.5
   H+ + ALCTT => CO2 + ACTN  (cytosol)
   Genes: HMPREF0351_11759
   KEGG R02947

141. NAD kinase (dTTP), EC 2.7.1.23
   NAD + TTP <=> NADP + H+ + dTDP  (cytosol)
   Genes: HMPREF0351_12416

142. palmitoyl-lipoteichoic acid synthesis (n=24), linked, N-acetylglucosamine substituted, EC 2.7.8.-
   24 UDP-N-acetylglucosamine + Palmitoyllipoteichoic acid (n=24), linked, unsubstituted <=> 24 UDP + Palmitoyllipoteichoic acid (n=24), linked, N-acetyl-D-glucosamine  (cytosol)
   Genes: HMPREF0351_10891

143. methionyl aminopeptidase
   H2O + gly-pro-L => Glycine + L-Proline  (cytosol)
   Genes: HMPREF0351_10889 or HMPREF0351_10775 or HMPREF0351_12231

144. FACOAL150(anteiso), EC 6.2.1.3
   ATP + CoA + fa4 => PPi + AMP + fa4coa  (cytosol)
   Genes: HMPREF0351_11403

145. anteisopentadecanoyl-lipoteichoic acid synthesis (n=24), linked, N-acetylglucosamine substituted, EC 2.7.8.-
   24 UDP-N-acetylglucosamine + Anteisopentadecanoyllipoteichoic acid (n=24), linked, unsubstituted <=> 24 UDP + Anteisopentadecanoyllipoteichoic acid (n=24), linked, N-acetyl-D-glucosamine  (cytosol)
   Genes: HMPREF0351_10891

146. NCAIR synthetase and NCAIR mutase
   ATP + H2CO3 + AIR => ADP + Phosphate + H+ + 5'-Phosphoribosyl-4-carboxy-5-aminoimidazole  (cytosol)
   Genes: HMPREF0351_11202 and HMPREF0351_11203

147. isopentadecanoyl-lipoteichoic acid synthesis (n=24), unlinked, D-alanine substituted
   24 ATP + 24 D-Alanine + Isopentadecanoyllipoteichoic acid (n=24), linked, unsubstituted => 24 PPi + 24 AMP + 48 H+ + Isopentadecanoyllipoteichoic acid (n=24), linked, D-alanine substituted  (cytosol)
   Genes: HMPREF0351_10754

148. 14-methyl-trans-pentadec-2-enoyl-ACP:NAD+ oxidoreductase (A-specific), EC 1.3.1.0
   NADH + H+ + 14-methyl-trans-pentadec-2-enoyl-ACP => NAD + 14-methyl-pentadecanoyl-ACP  (cytosol)
   Genes: HMPREF0351_11295

149. Acetyl-CoA:carbon-dioxide ligase (ADP-forming), EC 6.4.1.2
   Acetyl-CoA + Carboxybiotin-carboxyl-carrier protein => Malonyl-CoA + Holo-[carboxylase]  (cytosol)
   Genes: HMPREF0351_10977 and HMPREF0351_10978
   KEGG R04386

150. 10-methyl-trans-undec-2-enoyl-ACP:NAD+ oxidoreductase (A-specific), EC 1.3.1.0
   NADH + H+ + 10-methyl-trans-undec-2-enoyl-ACP => NAD + 10-methyl-undecanoyl-ACP  (cytosol)
   Genes: HMPREF0351_11295

151. 10-methyl-undecanoyl-ACP:malonyl-[acyl-carrier-protein] C-acyltransferase (decarboxylating), EC 2.3.1.0
   Malonyl-acyl-carrierprotein- + 10-methyl-undecanoyl-ACP => CO2 + ACP + 12-methyl-3-oxo-tridecanoyl-ACP  (cytosol)
   Genes: HMPREF0351_10969 and HMPREF0351_10973

152. 12-methyl-3-oxo-tridecanoyl-ACP:NADP+ oxidoreductase, EC 1.1.1.0
   NADPH + H+ + 12-methyl-3-oxo-tridecanoyl-ACP <=> NADP + 12-methyl-3-hydroxy-tridecanoyl-ACP  (cytosol)
   Genes: HMPREF0351_10126 and HMPREF0351_10972

153. 6-methyl-trans-hept-2-enoyl-ACP:NAD+ oxidoreductase (A-specific), EC 1.3.1.0
   NADH + H+ + 6-methyl-trans-hept-2-enoyl-ACP => NAD + 6-methyl-heptanoyl-ACP  (cytosol)
   Genes: HMPREF0351_11295

154. 6-methyl-heptanoyl-ACP:malonyl-[acyl-carrier-protein] C-acyltransferase (decarboxylating), EC 2.3.1.0
   Malonyl-acyl-carrierprotein- + 6-methyl-heptanoyl-ACP => CO2 + ACP + 8-methyl-3-oxo-nonanoyl-ACP  (cytosol)
   Genes: HMPREF0351_10969 and HMPREF0351_10973

155. 8-methyl-3-oxo-nonanoyl-ACP:NADP+ oxidoreductase, EC 1.1.1.0
   NADPH + H+ + 8-methyl-3-oxo-nonanoyl-ACP <=> NADP + 8-methyl-3-hydroxy-nonanoyl-ACP  (cytosol)
   Genes: HMPREF0351_10126 and HMPREF0351_10972

156. guanylate kinase (GMP:dATP)
   H+ + dATP + GMP <=> GDP + dADP  (cytosol)
   Genes: HMPREF0351_11424 and HMPREF0351_12572

157. RNA transcription
   => RNA transcription  (cytosol)
   Genes: HMPREF0351_11116 and HMPREF0351_11676 and HMPREF0351_12361 and HMPREF0351_11832 and HMPREF0351_11117 and HMPREF0351_12819 and HMPREF0351_12702 and HMPREF0351_10083 and HMPREF0351_12362 and HMPREF0351_12666 and HMPREF0351_12665 and HMPREF0351_10101 and HMPREF0351_11088

158. alpha-N-arabinofuranosidase, EC 3.2.1.55
   2 H2O + Arabinan => 3 L-Arabinose  (cytosol)
   Genes: HMPREF0351_12343 and HMPREF0351_12338

159. isotetradecanoyl-lipoteichoic acid synthesis (n=24), unlinked, D-alanine substituted
   24 ATP + 24 D-Alanine + Isotetradecanoyllipoteichoic acid (n=24), linked, unsubstituted => 24 PPi + 24 AMP + 48 H+ + Isotetradecanoyllipoteichoic acid (n=24), linked, D-alanine substituted  (cytosol)
   Genes: HMPREF0351_10754

160. aminopeptidase, EC 3.4.13.18
   H2O + Ala-Leu => L-Alanine + L-Leucine  (cytosol)
   Genes: HMPREF0351_10889 or HMPREF0351_10775 or HMPREF0351_12231

161. FACOAL170(anteiso), EC 6.2.1.3
   ATP + CoA + fa12 => PPi + AMP + fa12coa  (cytosol)
   Genes: HMPREF0351_11403

162. Protein biosynthesis
   => Protein biosynthesis  (cytosol)
   Genes: HMPREF0351_12434 and HMPREF0351_11972 and HMPREF0351_10056 and HMPREF0351_12541 and HMPREF0351_11973 and HMPREF0351_12399 and HMPREF0351_10081 and HMPREF0351_10767 and HMPREF0351_10724 and HMPREF0351_12530 and HMPREF0351_10071 and HMPREF0351_10090 and HMPREF0351_12389 and HMPREF0351_11605 and HMPREF0351_11282 and HMPREF0351_10185 and HMPREF0351_10075 and HMPREF0351_10065 and HMPREF0351_10082 and HMPREF0351_10053 and HMPREF0351_10129 and HMPREF0351_10067 and HMPREF0351_10084 and HMPREF0351_10073 and HMPREF0351_12703 and HMPREF0351_10076 and HMPREF0351_11691 and HMPREF0351_10077 and HMPREF0351_11686 and HMPREF0351_10063 and HMPREF0351_12547 and HMPREF0351_11836 and HMPREF0351_10062 and HMPREF0351_10992 and HMPREF0351_10074 and HMPREF0351_12258 and HMPREF0351_12648 and HMPREF0351_11607 and HMPREF0351_12604 and HMPREF0351_12689 and HMPREF0351_11894 and HMPREF0351_10052 and HMPREF0351_12568 and HMPREF0351_11337 and HMPREF0351_10070 and HMPREF0351_10184 and HMPREF0351_12391 and HMPREF0351_11284 and HMPREF0351_10009 and HMPREF0351_10061 and HMPREF0351_11005 and HMPREF0351_11248 and HMPREF0351_11983 and HMPREF0351_10411 and HMPREF0351_12186 and HMPREF0351_12649 and HMPREF0351_10011 and HMPREF0351_10232 and HMPREF0351_12435 and HMPREF0351_12602 and HMPREF0351_10765 and HMPREF0351_10068 and HMPREF0351_10802 and HMPREF0351_11606 and HMPREF0351_10159 and HMPREF0351_10059 and HMPREF0351_10057 and HMPREF0351_11283 and HMPREF0351_10058 and HMPREF0351_10231 and HMPREF0351_11716 and HMPREF0351_10064 and HMPREF0351_10069 and HMPREF0351_10072 and HMPREF0351_10060 and HMPREF0351_10066 and HMPREF0351_11831 and HMPREF0351_10007 and HMPREF0351_12390

163. palmitoyl-lipoteichoic acid synthesis (n=24), unlinked, D-alanine substituted
   24 ATP + 24 D-Alanine + Palmitoyllipoteichoic acid (n=24), linked, unsubstituted => 24 PPi + 24 AMP + 48 H+ + Palmitoyllipoteichoic acid (n=24), linked, D-alanine substituted  (cytosol)
   Genes: HMPREF0351_10754

164. isohexadecanoyl-lipoteichoic acid synthesis (n=24), unlinked, D-alanine substituted
   24 ATP + 24 D-Alanine + Isohexadecanoyllipoteichoic acid (n=24), linked, unsubstituted => 24 PPi + 24 AMP + 48 H+ + Isohexadecanoyllipoteichoic acid (n=24), linked, D-alanine substituted  (cytosol)
   Genes: HMPREF0351_10754

165. NADH:hydrogen-peroxide oxidoreductase, EC 1.11.1.1
   NADH + H2O2 + H+ => 2 H2O + NAD  (cytosol)
   Genes: HMPREF0351_10384
   KEGG R00090

166. ATP:D-fructose 6-phosphotransferase, EC 2.7.1.1, 2.7.1.4
   ATP + D-Fructose <=> ADP + H+ + D-fructose-6-phosphate  (cytosol)
   Genes: HMPREF0351_13042 and HMPREF0351_12497 and HMPREF0351_10292 and HMPREF0351_10709 and HMPREF0351_12934 and HMPREF0351_11797
   KEGG R00760

167. D-mannose-6-phosphate aldose-ketose-isomerase, EC 5.3.1.8
   D-mannose-6-phosphate <=> D-fructose-6-phosphate  (cytosol)
   Genes: HMPREF0351_11941 and HMPREF0351_12316 and HMPREF0351_11942
   KEGG R00772

168. D-glucose-6-phosphate aldose-ketose-isomerase, EC 5.3.1.9
   D-glucose-6-phosphate <=> D-fructose-6-phosphate  (cytosol)
   Genes: HMPREF0351_11738
   KEGG R00771

169. 3-Oxooctodecanoyl-ACP:malonyl-[acyl-carrier-protein] C-acyltransferase (decarboxylating), EC 2.3.1.0
   hexadecanoyl-acp + Malonyl-acyl-carrierprotein- => CO2 + ACP + 3-Oxooctodecanoyl-ACP  (cytosol)
   Genes: HMPREF0351_10969 and HMPREF0351_10973

170. 3-Hydroxyoctodecanoyl-ACP:NADP+ oxidoreductase, EC 1.1.1.0
   NADPH + H+ + 3-Oxooctodecanoyl-ACP <=> NADP + 3-Hydroxyoctodecanoyl-ACP  (cytosol)
   Genes: HMPREF0351_10126 and HMPREF0351_10972

171. isopentadecanoyl-lipoteichoic acid synthesis (n=24), linked, N-acetylglucosamine substituted, EC 2.7.8.-
   24 UDP-N-acetylglucosamine + Isopentadecanoyllipoteichoic acid (n=24), linked, unsubstituted <=> 24 UDP + Isopentadecanoyllipoteichoic acid (n=24), linked, N-acetyl-D-glucosamine  (cytosol)
   Genes: HMPREF0351_10891

172. rxn04132
   H2O + 5-Hydroxyisourate => CO2 + H+ + (R)-Allantoin  (cytosol)
   KEGG R06063

173. anteisopentadecanoyl-lipoteichoic acid synthesis (n=24), unlinked, D-alanine substituted
   24 ATP + 24 D-Alanine + Anteisopentadecanoyllipoteichoic acid (n=24), linked, unsubstituted => 24 PPi + 24 AMP + 47 H+ + Anteisopentadecanoyllipoteichoic acid (n=24), linked, D-alanine substituted  (cytosol)
   Genes: HMPREF0351_10754

174. ATP:5-dehydro-2-deoxy-D-gluconate 6-phosphotransferase
   ATP + DKH <=> ADP + H+ + DKHP  (cytosol)
   Genes: HMPREF0351_13048 and HMPREF0351_13049

175. FACOAL140(ISO), EC 6.2.1.3
   ATP + CoA + fa1 => PPi + AMP + fa1coa  (cytosol)
   Genes: HMPREF0351_11403

176. beta-glucosidase (methyl-alpha-D-glucoside), EC 3.2.1.21
   H2O + alpha-Methyl-D-glucoside <=> D-Glucose + Methanol  (cytosol)
   Genes: HMPREF0351_11061 and HMPREF0351_10330 and HMPREF0351_10637 and HMPREF0351_12275

177. beta-glucosidase, EC 3.2.1.21
   H2O + beta-Methylglucoside <=> D-Glucose + Methanol  (cytosol)
   Genes: HMPREF0351_10330 and HMPREF0351_11061 and HMPREF0351_12275 and HMPREF0351_10637

178. malonate carboxy-lyase (biotin-independent/biotin-dependent), EC 4.1.1.88, 4.1.1.89
   H+ + Malonate => CO2 + Acetate  (cytosol)
   Genes: HMPREF0351_10355 and HMPREF0351_10356 and HMPREF0351_10354 and HMPREF0351_10353
   KEGG R09483

179. 4-methyl-trans-pent-2-enoyl-ACP:NAD+ oxidoreductase (A-specific), EC 1.3.1.0
   NADH + H+ + 4-methyl-trans-pent-2-enoyl-ACP => NAD + 4-methyl-pentanoyl-ACP  (cytosol)
   Genes: HMPREF0351_11295

180. 4-methyl-pentanoyl-ACP:malonyl-[acyl-carrier-protein] C-acyltransferase (decarboxylating), EC 2.3.1.0
   Malonyl-acyl-carrierprotein- + 4-methyl-pentanoyl-ACP => CO2 + ACP + 6-methyl-3-oxo-heptanoyl-ACP  (cytosol)
   Genes: HMPREF0351_10969 and HMPREF0351_10973

181. 6-methyl-3-oxo-heptanoyl-ACP:NADP+ oxidoreductase, EC 1.1.1.0
   NADPH + H+ + 6-methyl-3-oxo-heptanoyl-ACP <=> NADP + 6-methyl-3-hydroxy-heptanoyl-ACP  (cytosol)
   Genes: HMPREF0351_10126 and HMPREF0351_10972

182. 12-methyl-trans-tridec-2-enoyl-ACP:NAD+ oxidoreductase (A-specific), EC 1.3.1.0
   NADH + H+ + 12-methyl-trans-tridec-2-enoyl-ACP => NAD + 12-methyl-tridecanoyl-ACP  (cytosol)
   Genes: HMPREF0351_11295

183. 12-methyl-tridecanoyl-ACP:malonyl-[acyl-carrier-protein] C-acyltransferase (decarboxylating), EC 2.3.1.0
   Malonyl-acyl-carrierprotein- + 12-methyl-tridecanoyl-ACP => CO2 + ACP + 14-methyl-3-oxo-pentadecanoyl-ACP  (cytosol)
   Genes: HMPREF0351_10969 and HMPREF0351_10973

184. 14-methyl-3-oxo-pentadecanoyl-ACP:NADP+ oxidoreductase, EC 1.1.1.0
   NADPH + H+ + 14-methyl-3-oxo-pentadecanoyl-ACP <=> NADP + 14-methyl-3-hydroxy-pentadecanoyl-ACP  (cytosol)
   Genes: HMPREF0351_10126 and HMPREF0351_10972

185. glycerol-3-phosphate: acyl-coa acyltransferase (16:0), EC 2.3.1.15
   H+ + Glycerol-3-phosphate + Palmitoyl-CoA => CoA + 1-hexadecanoyl-sn-glycerol 3-phosphate  (cytosol)
   Genes: HMPREF0351_11144 and HMPREF0351_10094

186. palmitoyl-1-acylglycerol-3-phosphate O-acyltransferase, EC 2.3.1.51
   Palmitoyl-CoA + 1-hexadecanoyl-sn-glycerol 3-phosphate => CoA + 1,2-dihexadecanoyl-sn-glycerol 3-phosphate  (cytosol)
   Genes: HMPREF0351_12429

187. FACOAL170(ISO), EC 6.2.1.3
   ATP + CoA + fa11 => PPi + AMP + fa11coa  (cytosol)
   Genes: HMPREF0351_11403

188. FACOAL150(ISO), EC 6.2.1.3
   ATP + CoA + fa3 => PPi + AMP + fa3coa  (cytosol)
   Genes: HMPREF0351_11403

189. Dihydrolipoamide:NAD+ oxidoreductase, EC 1.8.1.4
   NAD + Dihydrolipoamide <=> NADH + H+ + Lipoamide  (cytosol)
   Genes: HMPREF0351_11228 or (HMPREF0351_10513 and HMPREF0351_10512)
   KEGG R01698

190. isohexadecanoyl-lipoteichoic acid synthesis (n=24), linked, N-acetylglucosamine substituted, EC 2.7.8.-
   24 UDP-N-acetylglucosamine + Isohexadecanoyllipoteichoic acid (n=24), linked, unsubstituted <=> 24 UDP + Isohexadecanoyllipoteichoic acid (n=24), linked, N-acetyl-D-glucosamine  (cytosol)
   Genes: HMPREF0351_10891

191. 6-phospho-beta-D-glucosyl-(1->4)-D-glucose 6-phosphoglucohydrolase, EC 3.2.1.86
   H2O + cellobiose 6-phoshate => D-Glucose + D-glucose-6-phosphate  (cytosol)
   Genes: HMPREF0351_11991 and HMPREF0351_12922 and HMPREF0351_11990 and HMPREF0351_10627 and HMPREF0351_10380 and HMPREF0351_10626 and HMPREF0351_10377 and HMPREF0351_12275
   KEGG R00839

192. 8-methyl-trans-non-2-enoyl-ACP:NAD+ oxidoreductase (A-specific), EC 1.3.1.0
   NADH + H+ + 8-methyl-trans-non-2-enoyl-ACP => NAD + 8-methyl-nonanoyl-ACP  (cytosol)
   Genes: HMPREF0351_11295

193. 8-methyl-nonanoyl-ACP:malonyl-[acyl-carrier-protein] C-acyltransferase (decarboxylating), EC 2.3.1.0
   Malonyl-acyl-carrierprotein- + 8-methyl-nonanoyl-ACP => CO2 + ACP + 10-methyl-3-oxo-undecanoyl-ACP  (cytosol)
   Genes: HMPREF0351_10969 and HMPREF0351_10973

194. 10-methyl-3-oxo-undecanoyl-ACP:NADP+ oxidoreductase, EC 1.1.1.0
   NADPH + H+ + 10-methyl-3-oxo-undecanoyl-ACP <=> NADP + 10-methyl-3-hydroxy-undecanoyl-ACP  (cytosol)
   Genes: HMPREF0351_10126 and HMPREF0351_10972

195. rxn04133
   H2O + 5-Hydroxyisourate => CO2 + H+ + Allantoin  (cytosol)
   KEGG R06064

196. myristoyl-lipoteichoic acid synthesis (n=24), linked, N-acetylglucosamine substituted, EC 2.7.8.-
   24 UDP-N-acetylglucosamine + Myristoyllipoteichoic acid (n=24), linked, unsubstituted <=> 24 UDP + Myristoyllipoteichoic acid (n=24), linked, N-acetyl-D-glucosamine  (cytosol)
   Genes: HMPREF0351_10891

197. Cystathionine L-homocysteine-lyase (deaminating), EC 4.4.1.8
   H2O + Cystathionine => NH3 + Pyruvate + Homocysteine  (cytosol)
   Genes: HMPREF0351_12206
   KEGG R01285

198. trans-Octodec-2-enoyl-ACP:NAD+ oxidoreductase (A-specific), EC 1.3.1.0
   NADH + H+ + trans-Octodec-2-enoyl-ACP => NAD + Octodecanoyl-ACP  (cytosol)
   Genes: HMPREF0351_11295

199. isotetradecanoyl-lipoteichoic acid synthesis (n=24), linked, N-acetylglucosamine substituted, EC 2.7.8.-
   24 UDP-N-acetylglucosamine + Isotetradecanoyllipoteichoic acid (n=24), linked, unsubstituted <=> 24 UDP + Isotetradecanoyllipoteichoic acid (n=24), linked, N-acetyl-D-glucosamine  (cytosol)
   Genes: HMPREF0351_10891

200. stearoyl-UDP-glucosyltransferase (monoglucosyl)
   UDP-glucose + 1,2-Diacyl-sn-glycerol dioctadecanoyl => UDP + Monoglucosyl-1,2 distearoylglycerol  (cytosol)

201. stearoyl-UDP-glucosyltransferase (diglucosyl)
   UDP-glucose + Monoglucosyl-1,2 distearoylglycerol => UDP + Diglucosyl-1,2 distearoylglycerol  (cytosol)

202. stearoyl-lipoteichoic acid synthesis (n=24), linked, unsubstituted, EC 2.7.8.12
   24 CDPglycerol + Diglucosyl-1,2 distearoylglycerol => 24 CMP + 24 H+ + Stearoyllipoteichoic acid (n=24), linked, unsubstituted  (cytosol)

203. stearoyl-lipoteichoic acid synthesis (n=24), linked, N-acetylglucosamine substituted, EC 2.7.8.-
   24 UDP-N-acetylglucosamine + Stearoyllipoteichoic acid (n=24), linked, unsubstituted <=> 24 UDP + Stearoyllipoteichoic acid (n=24), linked, N-acetyl-D-glucosamine  (cytosol)
   Genes: HMPREF0351_10891

204. stearoyl-lipoteichoic acid synthesis (n=24), unlinked, D-alanine substituted
   24 ATP + 24 D-Alanine + Stearoyllipoteichoic acid (n=24), linked, unsubstituted => 24 PPi + 24 AMP + 48 H+ + Stearoyllipoteichoic acid (n=24), linked, D-alanine substituted  (cytosol)
   Genes: HMPREF0351_10754

205. stearoyl-lipoteichoic acid synthesis (n=24), linked, glucose substituted, EC 2.4.1.52
   24 UDP-glucose + Stearoyllipoteichoic acid (n=24), linked, unsubstituted => 24 UDP + Stearoyllipoteichoic acid (n=24), linked, glucose substituted  (cytosol)

206. 2-Deoxyuridine,2-oxoglutarate:oxygen oxidoreductase (2'-hydroxylating), EC 1.14.11.3
   CO2 + Succinate + Uridine => O2 + 2-Oxoglutarate + Deoxyuridine  (cytosol)
   KEGG R01879

207. menaquinone biosynthesis protein-related, EC 2.5.1.64, 4.1.1.71, 4.1.3.-
   2-Oxoglutarate + H+ + Isochorismate => CO2 + Pyruvate + SHCHC  (cytosol)

208. CDP-glycerol:poly(glycerophosphate) glycerophosphotransferase, EC 2.7.8.12
   45 CDPglycerol + N-Acetyl-beta-D-mannosaminyl-1,4-N-acetyl-D- glucosaminyldiphosphoundecaprenol => 45 CMP + 45 H+ + Prenol-45n teichoic acid  (cytosol)

209. D-alanine-poly(phosphoribitol) ligase, EC 6.1.1.13
   45 ATP + 45 D-Alanine + Prenol-45n teichoic acid => 45 PPi + 45 AMP + 90 H+ + Prenol-45n teichoic acid-alanine substituted  (cytosol)
   Genes: HMPREF0351_10750 and HMPREF0351_10753 and HMPREF0351_10754 and HMPREF0351_10751 and HMPREF0351_10752

210. Poly(glycerol-phosphate) alpha-glucosyltransferase, EC 2.4.1.52
   45 UDP-glucose + Prenol-45n teichoic acid => 45 UDP + Prenol-45n teichoic acid-glucose substituted  (cytosol)

211. (S)-2-methylbutanoyl-CoA:oxygen 2,3-oxidoreductase, EC 1.3.99.2
   2 H2O + 2 Tiglyl-CoA => O2 + 2 2-Methylbutyryl-CoA  (cytosol)

212. isoheptadecanoyl-UDP-glucosyltransferase (monoglucosyl)
   UDP-glucose + 1,2-Diisoheptadecanoyl-sn-glycerol => UDP + Monoglucosyl-1,2 diisoheptadecanoylglycerol  (cytosol)

213. isoheptadecanoyl-UDP-glucosyltransferase (diglucosyl)
   UDP-glucose + Monoglucosyl-1,2 diisoheptadecanoylglycerol => UDP + Diglucosyl-1,2 diisoheptadecanoylglycerol  (cytosol)

214. isoheptadecanoyl-lipoteichoic acid synthesis (n=24), linked, unsubstituted, EC 2.7.8.12
   24 CDPglycerol + Diglucosyl-1,2 diisoheptadecanoylglycerol => 24 CMP + 24 H+ + Isoheptadecanoyllipoteichoic acid (n=24), linked, unsubstituted  (cytosol)

215. isoheptadecanoyl-lipoteichoic acid synthesis (n=24), linked, N-acetylglucosamine substituted, EC 2.7.8.-
   24 UDP-N-acetylglucosamine + Isoheptadecanoyllipoteichoic acid (n=24), linked, unsubstituted <=> 24 UDP + Isoheptadecanoyllipoteichoic acid (n=24), linked, N-acetyl-D-glucosamine  (cytosol)
   Genes: HMPREF0351_10891

216. isoheptadecanoyl-lipoteichoic acid synthesis (n=24), unlinked, D-alanine substituted
   24 ATP + 24 D-Alanine + Isoheptadecanoyllipoteichoic acid (n=24), linked, unsubstituted => 24 PPi + 24 AMP + 48 H+ + Isoheptadecanoyllipoteichoic acid (n=24), linked, D-alanine substituted  (cytosol)
   Genes: HMPREF0351_10754

217. isoheptadecanoyl-lipoteichoic acid synthesis (n=24), linked, glucose substituted, EC 2.4.1.52
   24 UDP-glucose + Isoheptadecanoyllipoteichoic acid (n=24), linked, unsubstituted => 24 UDP + Isoheptadecanoyllipoteichoic acid (n=24), linked, glucose substituted  (cytosol)

218. TECA4S
   H2O + 30 UDP-glucose + 30 UDP-N-acetyl-D-galactosamine => 30 UDP + 30 H+ + 30 UMP + tcam  (cytosol)

219. Adenosine 3',5'-bisphosphate 3'-phosphohydrolase, EC 3.1.3.7
   H2O + Adenosine 3-5-bisphosphate => Phosphate + AMP  (cytosol)
   KEGG R00188

220. 2-octaprenyl-6-methoxyphenol hydroxylase
   O2 + 2-Octaprenyl-6-methoxyphenol => H2O + 2-Octaprenyl-6-methoxy-1,4-benzoquinone  (cytosol)

221. 2-octaprenylphenol hydroxylase
   O2 + 2 2-Octaprenylphenol => 2 2-Octaprenyl-6-hydroxyphenol  (cytosol)

222. anteisoheptadecanoyl-UDP-glucosyltransferase (monoglucosyl)
   UDP-glucose + 1,2-Dianteisoheptadecanoyl-sn-glycerol => UDP + Monoglucosyl-1,2 dianteisoheptadecanoylglycerol  (cytosol)

223. anteisoheptadecanoyl-UDP-glucosyltransferase (diglucosyl)
   UDP-glucose + Monoglucosyl-1,2 dianteisoheptadecanoylglycerol => UDP + Diglucosyl-1,2 dianteisoheptadecanoylglycerol  (cytosol)

224. anteisoheptadecanoyl-lipoteichoic acid synthesis (n=24), linked, unsubstituted, EC 2.7.8.12
   24 CDPglycerol + Diglucosyl-1,2 dianteisoheptadecanoylglycerol => 24 CMP + 24 H+ + Anteisoheptadecanoyllipoteichoic acid (n=24), linked, unsubstituted  (cytosol)

225. anteisoheptadecanoyl-lipoteichoic acid synthesis (n=24), linked, N-acetylglucosamine substituted, EC 2.7.8.-
   24 UDP-N-acetylglucosamine + Anteisoheptadecanoyllipoteichoic acid (n=24), linked, unsubstituted <=> 24 UDP + Anteisoheptadecanoyllipoteichoic acid (n=24), linked, N-acetyl-D-glucosamine  (cytosol)
   Genes: HMPREF0351_10891

226. anteisoheptadecanoyl-lipoteichoic acid synthesis (n=24), unlinked, D-alanine substituted
   24 ATP + 24 D-Alanine + Anteisoheptadecanoyllipoteichoic acid (n=24), linked, unsubstituted => 24 PPi + 24 AMP + 48 H+ + Anteisoheptadecanoyllipoteichoic acid (n=24), linked, D-alanine substituted  (cytosol)
   Genes: HMPREF0351_10754

227. anteisoheptadecanoyl-lipoteichoic acid synthesis (n=24), linked, glucose substituted, EC 2.4.1.52
   24 UDP-glucose + Anteisoheptadecanoyllipoteichoic acid (n=24), linked, unsubstituted => 24 UDP + Anteisoheptadecanoyllipoteichoic acid (n=24), linked, glucose substituted  (cytosol)

228. rxn12008, EC 2.5.1.-
   Isopentenyldiphosphate + all-trans-Heptaprenyl diphosphate => PPi + H+ + Farnesylfarnesylgeraniol  (cytosol)
   KEGG R05611

229. peptide-methionine:thioredoxin-disulfide S-oxidoreductase, EC 1.8.4.12
   H2O + trdox + Peptide-L-methionine <=> trdrd + Peptide-L-methionine (R)-S-oxide  (cytosol)
   Genes: HMPREF0351_10140
   KEGG R07607

230. hydrogen peroxide reductase (thioredoxin), EC 1.11.1.-
   H2O2 + trdrd => 2 H2O + trdox  (cytosol)
   Genes: HMPREF0351_12102

231. S-Adenosyl-L-methionine hydrolase, EC 3.3.1.2
   H+ + 5-Methylthioadenosine + L-Homoserine => H2O + S-Adenosyl-L-methionine  (cytosol)
   KEGG R00175

232. Spermidine synthase
   S-Adenosyl-L-methionine + Putrescine => CO2 + 5-Methylthioadenosine + Spermidine  (cytosol)